Glycerophospholipid metabolism in an organism or community that the file does not name
Subsystem of 1496.5981.PATRIC.KEGGprot.bhi (csbl/cdifficile_diet_interactions), a genome-scale metabolic model of an organism or community that the file does not name. It holds 12 reactions and 19 genes.
The model file names no subsystems; reactions are grouped by the subsystem or pathway that their identifiers have in BiGG, VMH, KEGG or MetaCyc, so a group may be only a fragment of its pathway.
The model names genes by KEGG entries, such as cdf:CD630_21350. These are probably homologs, not this organism's own genes.

reaction | equation | compartment | EC | gene rule | PMID
rxn06043_c: CTP:phosphatidate cytidyltransferase | CTP + 1,2-diacyl-sn-glycerol 3-phosphate <=> CDP-diacylglycerol + PPi | cytosol | 2.7.7.41 | cdf:CD630_21350 | -
rxn06045_c: CDPdiacylglycerol:sn-glycerol-3-phosphate 3-phosphatidyltransferase | Glycerol-3-phosphate + CDP-diacylglycerol <=> CMP + H+ + Phosphatidylglycerophosphate | cytosol | 2.7.8.5 | cdf:CD630_13270 | -
rxn06080_c: Phosphatidylglycerophosphate phosphohydrolase | Phosphatidylglycerophosphate + H2O <=> Phosphate + Phosphatidylglycerol | cytosol | 3.1.3.27 | pib:BBD41_25135 | -
rxn07267_c: cardiolipin synthase | 2 Phosphatidylglycerol <=> Cardiolipin + Glycerol | cytosol | 2.7.8.- | xph:XppCFBP6546_13635 or anr:Ana3638_18280 or cdc:CD196_0205 or cdf:CD630_34040 or caba:SBC2_45820 | -
rxn29959_c: Glycerophosphodiester phosphodiesterase (Glycerophosphoethanolamine) | Glycerophosphoethanolamine + H2O => Aminoethanol + H+ + Glycerol-3-phosphate | cytosol | 3.1.4.2, 3.1.4.46 | cdc:CD196_1271 or cdf:CD630_16660 or bcf:bcf_13095 or mana:MAMMFC1_04217 | -
rxn37873_c: 1.1.1.8-RXN | NAD + Glycerol-3-phosphate <=> NADH + H+ + Glycerone-phosphate | cytosol | 1.1.1.8, 1.1.1.94 | pdc:CDIF630_02884 | -
rxn31786_c: Glycerol-3-Phosphate Dehydrogenase (Nad(P)+)-(Nadp) | NADP + Glycerol-3-phosphate <=> NADPH + H+ + Glycerone-phosphate | cytosol | 1.1.1.94 | pdc:CDIF630_02884 | -
rxn00621_c: CTP:sn-glycerol-3-phosphate cytidylyltransferase | CTP + Glycerol-3-phosphate <=> CDPglycerol + PPi | cytosol | 2.7.7.39 | - | -
rxn00539_c: Ethanolamine Ammonia-Lyase (Acetaldehyde-Forming) | Aminoethanol => NH3 + Acetaldehyde | cytosol | 4.3.1.7 | cdf:CD630_19140 or cdc:CD196_1787 or cdf:CD630_19130 | -
rxn33398_c: Sn-Glycero-3-Phosphocholine Glycerophosphohydrolase | Glycerophosphocholine + H2O => Choline + H+ + Glycerol-3-phosphate | cytosol | 3.1.4.2, 3.1.4.46 | cdc:CD196_1271 or cdf:CD630_16660 or bcf:bcf_13095 or mana:MAMMFC1_04217 | -
rxn06090_c: Phsophatidyl-L-serine carboxy-lyase | ps_BS + H+ <=> Phosphatidylethanolamine + CO2 | cytosol | 4.1.1.65 | lbj:LBJ_1632 or lbl:LBL_1850 | -
rxn03114_c: Geranylgeranyl Diphosphate:Sn-3-O-(Geranylgeranyl)Glycerol 1-Phosphate Geranylgeranyltransferase | sn-3-O-(Geranylgeranyl)glycerol 1-phosphate + Geranylgeranyl diphosphate => 2,3-Bis-O-(geranylgeranyl)glycerol 1-phosphate + PPi + H+ | cytosol | 2.5.1.42 | pto:PTO0182 | -